One carbon pool by folate in Chlamydia pneumoniae AR39
Subsystem of 115711.10 (emmamglass/Bacterial_Pathogens_GENRE_Database), a genome-scale metabolic model of Chlamydia pneumoniae AR39. It holds 10 reactions and 5 genes.
The model file names no subsystems; reactions are grouped by the subsystem or pathway that their identifiers have in BiGG, VMH, KEGG or MetaCyc, so a group may be only a fragment of its pathway.
Identifiers like cpn:CPn0763 are KEGG genes, often of other species, which seem to stand in for this genome's matching genes.

1. 5-Formyltetrahydrofolate Cyclo-Ligase (rxn32228_c), EC 6.3.3.2
   5-Formyltetrahydrofolate + ATP => 5-10-Methenyltetrahydrofolate + ADP + Phosphate  (cytosol)
   Genes: cpn:CPn0763

2. Methenyltetrahydrofolate Cyclohydrolase (rxn35246_c), EC 3.5.4.9
   H+ + 10-Formyltetrahydrofolate <=> H2O + 5-10-Methenyltetrahydrofolate  (cytosol)
   Genes: cpn:CPn0335

3. Methylenetetrahydrofolate Dehydrogenase (Nadp+) (rxn32777_c), EC 1.5.1.5
   NADPH + 5-10-Methenyltetrahydrofolate <=> NADP + 5-10-Methylenetetrahydrofolate  (cytosol)
   Genes: cpn:CPn0335

4. 10-Formyltetrahydrofolate:L-methionyl-tRNA N-formyltransferase (rxn30128_c), EC 2.1.2.9
   10-Formyltetrahydrofolate + L-Methionyl-tRNA <=> N-Formylmethionyl-tRNA + H+ + Tetrahydrofolate  (cytosol)
   Genes: cpa:CP_0098 or eat:EAT1b_2867

5. 5,6,7,8-Tetrahydrofolate:Nadp+ Oxidoreductase (rxn12649_c), EC 1.5.1.3
   Folate + 2 NADPH + 2 H+ <=> Tetrahydrofolate + 2 NADP  (cytosol)
   Genes: cpn:CPn0759

6. 5,6,7,8-tetrahydrofolate:NADP+ oxidoreductase (rxn30104_c), EC 1.5.1.3
   NADP + Tetrahydrofolate <=> NADPH + H+ + Dihydrofolate  (cytosol)
   Genes: cpn:CPn0759

7. Dihydrofolate:NAD+ oxidoreductase (rxn01601_c), EC 1.5.1.3
   Dihydrofolate + NAD <=> NADH + H+ + Folate  (cytosol)
   Genes: cpn:CPn0759

8. 5,6,7,8-Tetrahydrofolate:NAD+ oxidoreductase (rxn14120_c), EC 1.5.1.3
   2 NAD + Tetrahydrofolate <=> 2 NADH + 2 H+ + Folate  (cytosol)
   Genes: cpn:CPn0759

9. Dihydrofolate:NADP+ oxidoreductase (rxn01602_c), EC 1.5.1.3
   NADP + Dihydrofolate <=> NADPH + H+ + Folate  (cytosol)
   Genes: cpn:CPn0759

10. 5,6,7,8-Tetrahydrofolate:NAD+ oxidoreductase (rxn32434_c), EC 1.5.1.3
   NADH + H+ + Dihydrofolate <=> NAD + Tetrahydrofolate  (cytosol)
   Genes: cpn:CPn0759